Generic genome-scale metabolic model of Homo sapiens (QuantitativeBiology/ai-hackathon-humangem): Omega-3 fatty acid metabolism
Organism: Homo sapiens
74 reactions and 52 genes.

reaction | equation | compartment | EC | gene rule | PMID
fatty acid desaturase (linolenoyl-CoA) | H+ + linolenoyl-CoA + NADPH + O2 → (6Z,9Z,12Z,15Z)-octadecatetraenoyl-CoA + 2 H2O + NADP+ | cytosol | 1.14.19.- | FADS2 or FADS1 or FADS3 | -
very-long-chain 3-oxoacyl-CoA synthase ((6Z,9Z,12Z,15Z)-octadecatetraenoyl-CoA) | (6Z,9Z,12Z,15Z)-octadecatetraenoyl-CoA + H+ + malonyl-CoA → 3-keto-eicosa-8,11,14,17-all-cis-tetraenoyl-CoA + CO2 + CoA | cytosol | 2.3.1.199 | ELOVL5 or ELOVL1 or ELOVL4 or ELOVL3 or ELOVL7 or ELOVL6 or ELOVL2 | 10970790, 10970790
hydroxysteroid 17-beta dehydrogenase | 3-keto-eicosa-8,11,14,17-all-cis-tetraenoyl-CoA + H+ + NADPH → 3(S)-hydroxy-all-cis-8,11,14,17-eicosatetraenoyl-CoA + NADP+ | cytosol | 1.1.1.330 | HSD17B12 | 10970790, 10970790
very-long-chain (3R)-3-hydroxyacyl-CoA dehydratase | 3(S)-hydroxy-all-cis-8,11,14,17-eicosatetraenoyl-CoA → eicosa-(2E,8Z,11Z,14Z,17Z)-pentaenoyl-CoA + H2O | cytosol | 4.2.1.134 | HACD3 or HIGD2A or HACD1 or HACD4 or HACD2 | 10970790, 10970790
very-long-chain enoyl-CoA reductase (eicosa-(2E,8Z,11Z,14Z,17Z)-pentaenoyl-CoA) | eicosa-(2E,8Z,11Z,14Z,17Z)-pentaenoyl-CoA + H+ + NADPH → (8Z,11Z,14Z,17Z)-eicosatetraenoyl-CoA + NADP+ | cytosol | 1.3.1.93 | TECR or TECRL | 10970790, 10970790
fatty acid desaturase ((8Z,11Z,14Z,17Z)-eicosatetraenoyl-CoA) | (8Z,11Z,14Z,17Z)-eicosatetraenoyl-CoA + H+ + NADPH + O2 → (5Z,8Z,11Z,14Z,17Z)-eicosapentaenoyl-CoA + 2 H2O + NADP+ | cytosol | 1.14.19.- | FADS2 or FADS1 or FADS3 | -
ELOVL fatty acid elongase | (5Z,8Z,11Z,14Z,17Z)-eicosapentaenoyl-CoA + H+ + malonyl-CoA → 3-oxo-docosa-7,10,13,16,19-all-cis-pentaenoyl-CoA + CO2 + CoA | cytosol | 2.3.1.199 | ELOVL5 or ELOVL1 or ELOVL4 or ELOVL3 or ELOVL7 or ELOVL6 or ELOVL2 | 10970790, 10970790
hydroxysteroid 17-beta dehydrogenase | 3-oxo-docosa-7,10,13,16,19-all-cis-pentaenoyl-CoA + H+ + NADPH → 3(S)-hydroxy-docosa-7,10,13,16,19-all-cis-pentaenoyl-CoA + NADP+ | cytosol | 1.1.1.330 | HSD17B12 | 10970790, 10970790
very-long-chain (3R)-3-hydroxyacyl-CoA dehydratase | 3(S)-hydroxy-docosa-7,10,13,16,19-all-cis-pentaenoyl-CoA → 2-trans-7,10,13,16,19-all-cis-docosahexaenoyl-CoA + H2O | cytosol | 4.2.1.134 | HACD3 or HIGD2A or HACD1 or HACD4 or HACD2 | 10970790, 10970790
very-long-chain enoyl-CoA reductase | 2-trans-7,10,13,16,19-all-cis-docosahexaenoyl-CoA + H+ + NADPH → (7Z,10Z,13Z,16Z,19Z)-docosapentaenoyl-CoA + NADP+ | cytosol | 1.3.1.93 | TECR or TECRL | 10970790, 10970790
(7Z,10Z,13Z,16Z,19Z)-docosapentaenoyl-CoA hydroxylation | (7Z,10Z,13Z,16Z,19Z)-docosapentaenoyl-CoA + H+ + NADPH + O2 → (4Z,7Z,10Z,13Z,16Z,19Z)-docosahexaenoyl-CoA + 2 H2O + NADP+ | cytosol | - | - | -
ELOVL fatty acid elongase | (7Z,10Z,13Z,16Z,19Z)-docosapentaenoyl-CoA + H+ + malonyl-CoA → 3-oxo-all-cis-6,9,12,15,18-tetracosapentaenoyl-CoA + CO2 + CoA | cytosol | 2.3.1.199 | ELOVL5 or ELOVL1 or ELOVL4 or ELOVL3 or ELOVL7 or ELOVL6 or ELOVL2 | 10970790, 10970790
hydroxysteroid 17-beta dehydrogenase | 3-oxo-all-cis-6,9,12,15,18-tetracosapentaenoyl-CoA + H+ + NADPH → 3(S)-hydroxy-tetracosa-9,12,15,18,21-all-cis-pentaenoyl-CoA + NADP+ | cytosol | 1.1.1.330 | HSD17B12 | 10970790, 10970790
very-long-chain (3R)-3-hydroxyacyl-CoA dehydratase | 3(S)-hydroxy-tetracosa-9,12,15,18,21-all-cis-pentaenoyl-CoA → 2-trans-9,12,15,18,21-all-cis-tetracosahexaenoyl-CoA + H2O | cytosol | 4.2.1.134 | HACD3 or HIGD2A or HACD1 or HACD4 or HACD2 | 10970790, 10970790
very-long-chain enoyl-CoA reductase | 2-trans-9,12,15,18,21-all-cis-tetracosahexaenoyl-CoA + H+ + NADPH → (9Z,12Z,15Z,18Z,21Z)-tetracosapentaenoyl-CoA + NADP+ | cytosol | 1.3.1.93 | TECR or TECRL | 10970790, 10970790
acyl-CoA 6-desaturase ((9Z,12Z,15Z,18Z,21Z)-tetracosapentaenoyl-CoA) | (9Z,12Z,15Z,18Z,21Z)-tetracosapentaenoyl-CoA + H+ + NADH + O2 → (6Z,9Z,12Z,15Z,18Z,21Z)-tetracosahexaenoyl-CoA + 2 H2O + NAD+ | cytosol | 1.14.19.3 | FADS2 or FADS1 or FADS3 | -
very-long-chain 3-oxoacyl-CoA synthase ((8Z,11Z,14Z,17Z)-eicosatetraenoyl-CoA) | (8Z,11Z,14Z,17Z)-eicosatetraenoyl-CoA + H+ + malonyl-CoA → 3-oxo-docosa-10,13,16,19-all-cis-tetraenoyl-CoA + CO2 + CoA | cytosol | 2.3.1.199 | ELOVL5 or ELOVL1 or ELOVL4 or ELOVL3 or ELOVL7 or ELOVL6 or ELOVL2 | 10970790, 10970790
hydroxysteroid 17-beta dehydrogenase | 3-oxo-docosa-10,13,16,19-all-cis-tetraenoyl-CoA + H+ + NADPH → 3(S)-hydroxy-docosa-10,13,16,19-all-cis-tetraenoyl-CoA + NADP+ | cytosol | 1.1.1.330 | HSD17B12 | 10970790, 10970790
very-long-chain (3R)-3-hydroxyacyl-CoA dehydratase | 3(S)-hydroxy-docosa-10,13,16,19-all-cis-tetraenoyl-CoA → H2O + trans,cis,cis,cis,cis-2,10,13,16,19-docosapentaenoyl-CoA | cytosol | 4.2.1.134 | HACD3 or HIGD2A or HACD1 or HACD4 or HACD2 | 10970790, 10970790
very-long-chain enoyl-CoA reductase (trans,cis,cis,cis,cis...) | H+ + NADPH + trans,cis,cis,cis,cis-2,10,13,16,19-docosapentaenoyl-CoA → 10,13,16,19-docosatetraenoyl-CoA + NADP+ | cytosol | 1.3.1.93 | TECR or TECRL | 10970790, 10970790
very-long-chain 3-oxoacyl-CoA synthase (10,13,16,19-docosatetraenoyl-CoA) | 10,13,16,19-docosatetraenoyl-CoA + H+ + malonyl-CoA → 3-oxo-tetracosa-12,15,18,21-all-cis-tetraenoyl-CoA + CO2 + CoA | cytosol | 2.3.1.199 | ELOVL5 or ELOVL1 or ELOVL4 or ELOVL3 or ELOVL7 or ELOVL6 or ELOVL2 | 10970790, 10970790
hydroxysteroid 17-beta dehydrogenase | 3-oxo-tetracosa-12,15,18,21-all-cis-tetraenoyl-CoA + H+ + NADPH → 3(S)-hydroxy-tetracosa-12,15,18,21-all-cis-tetraenoyl-CoA + NADP+ | cytosol | 1.1.1.330 | HSD17B12 | 10970790, 10970790
very-long-chain (3R)-3-hydroxyacyl-CoA dehydratase | 3(S)-hydroxy-tetracosa-12,15,18,21-all-cis-tetraenoyl-CoA → H2O + trans,cis,cis,cis,cis-2,12,15,18,21-tetracosapentaenoyl-CoA | cytosol | 4.2.1.134 | HACD3 or HIGD2A or HACD1 or HACD4 or HACD2 | 10970790, 10970790
very-long-chain enoyl-CoA reductase (trans,cis,cis,cis,cis...) | H+ + NADPH + trans,cis,cis,cis,cis-2,12,15,18,21-tetracosapentaenoyl-CoA → 12,15,18,21-tetracosatetraenoyl-CoA + NADP+ | cytosol | 1.3.1.93 | TECR or TECRL | 10970790, 10970790
acyl-CoA oxidase ((6Z,9Z,12Z,15Z,18Z,21Z)-tetracosahexaenoyl-CoA) | (6Z,9Z,12Z,15Z,18Z,21Z)-tetracosahexaenoyl-CoA + FAD → delta2-THA-CoA + FADH2 | peroxisome | 1.3.3.6 | ACOX3 or ACOX1 | 11734209, 11734209
enoyl-CoA hydratase (delta2-THA-CoA) | delta2-THA-CoA + H2O → 3-hydroxy-THA-CoA | peroxisome | 4.2.1.17 | HADHA and EHHADH and ECI1 and ECI2 | 11734209, 11734209
3-hydroxyacyl-CoA dehydrogenase (3-hydroxy-THA-CoA) | 3-hydroxy-THA-CoA + NAD+ → 3-keto-THA-CoA + H+ + NADH | peroxisome | 1.1.1.35, 1.1.1.211 | ACAA1 and EHHADH and HSD17B4 | 11734209, 11734209
(4Z,7Z,10Z,13Z,16Z,19Z)-docosahexaenoyl-CoA:acetyl-CoA C-acyltransferase | 3-keto-THA-CoA + CoA → (4Z,7Z,10Z,13Z,16Z,19Z)-docosahexaenoyl-CoA + acetyl-CoA | peroxisome | 2.3.1.16 | ACAA1 and MYO5B | 11734209, 11734209
very-long-chain 3-oxoacyl-CoA synthase (linolenoyl-CoA) | H+ + linolenoyl-CoA + malonyl-CoA → 3-oxoeicosa-cis,cis,cis-11,14,17-trienoyl-CoA + CO2 + CoA | cytosol | 2.3.1.199 | ELOVL5 or ELOVL1 or ELOVL4 or ELOVL3 or ELOVL7 or ELOVL6 or ELOVL2 | 10970790, 10970790
hydroxysteroid 17-beta dehydrogenase | 3-oxoeicosa-cis,cis,cis-11,14,17-trienoyl-CoA + H+ + NADPH → (3S)-hydroxy-eicosa-cis,cis,cis-11,14,17-trienoyl-CoA + NADP+ | cytosol | 1.1.1.330 | HSD17B12 | 10970790, 10970790
very-long-chain (3R)-3-hydroxyacyl-CoA dehydratase | (3S)-hydroxy-eicosa-cis,cis,cis-11,14,17-trienoyl-CoA → H2O + trans,cis,cis,cis-2,11,14,17-eicosatetraenoyl-CoA | cytosol | 4.2.1.134 | HACD3 or HIGD2A or HACD1 or HACD4 or HACD2 | 10970790, 10970790
very-long-chain enoyl-CoA reductase | H+ + NADPH + trans,cis,cis,cis-2,11,14,17-eicosatetraenoyl-CoA → (11Z,14Z,17Z)-eicosatrienoyl-CoA + NADP+ | cytosol | 1.3.1.93 | TECR or TECRL | 10970790, 10970790
very-long-chain 3-oxoacyl-CoA synthase ((11Z,14Z,17Z)-eicosatrienoyl-CoA) | (11Z,14Z,17Z)-eicosatrienoyl-CoA + H+ + malonyl-CoA → 3-oxo-docosa-13,16,19-all-cis-trienoyl-CoA + CO2 + CoA | cytosol | 2.3.1.199 | ELOVL5 or ELOVL1 or ELOVL4 or ELOVL3 or ELOVL7 or ELOVL6 or ELOVL2 | 10970790, 10970790
hydroxysteroid 17-beta dehydrogenase | 3-oxo-docosa-13,16,19-all-cis-trienoyl-CoA + H+ + NADPH → 3(S)-hydroxy-docosa-13,16,19-all-cis-trienoyl-CoA + NADP+ | cytosol | 1.1.1.330 | HSD17B12 | 10970790, 10970790
very-long-chain (3R)-3-hydroxyacyl-CoA dehydratase | 3(S)-hydroxy-docosa-13,16,19-all-cis-trienoyl-CoA → H2O + trans,cis,cis,cis-2,13,16,19-docosatetraenoyl-CoA | cytosol | 4.2.1.134 | HACD3 or HIGD2A or HACD1 or HACD4 or HACD2 | 10970790, 10970790
very-long-chain enoyl-CoA reductase | H+ + NADPH + trans,cis,cis,cis-2,13,16,19-docosatetraenoyl-CoA → 13,16,19-docosatrienoyl-CoA + NADP+ | cytosol | 1.3.1.93 | TECR or TECRL | 10970790, 10970790
arachidonate 5-lipoxygenase (EPA) | EPA + O2 → 5(S)-HpEPE | cytosol | 1.13.11.34 | ALOX5 | 10617998
5(S)-HEPE hydrolysis | 5(S)-HEPE + H2O ⇌ 5(S)-HpEPE + 2 H+ | cytosol | - | - | 6330066
5(S)-HpEPE to leukotriene A5 conversion | 5(S)-HpEPE ⇌ H2O + leukotriene A5 | cytosol | - | - | 8847485
leukotriene A5 hydrolysis | H2O + leukotriene A5 → 5,12-dihydroxy-(6E)-LTB5 | cytosol | - | - | 8847485
leukotriene A4 hydrolase (leukotriene A5) | H2O + leukotriene A5 ⇌ leukotriene B5 | cytosol | 3.3.2.6 | LTA4H | 6330066, 6096400
leukotriene-B4 20-monooxygenase (leukotriene B5) | H+ + leukotriene B5 + NADPH + O2 → 20-hydroxy-LTB5 + H2O + NADP+ | cytosol | 1.14.14.94 | CYP4F11 or CYP4F22 or CYP4F2 or CYP4F8 or CYP4F3 | 8847485
leukotriene C4 synthase (GSH) | GSH + leukotriene A5 ⇌ leukotriene C5 | cytosol | 4.4.1.20 | LTC4S | 6096400, 6330066
gamma-glutamyltransferase (leukotriene C5) | H2O + leukotriene C5 ⇌ glutamate + leukotriene D5 | cytosol | 2.3.2.2 | GGT5 or GGT1 or GGTLC2 or GGT7 or GGT6 or GGTLC3 | 6096400, 6330066
carbonyl reductase (NADPH) (5(S)-HEPE) | 5(S)-HEPE + NADP+ ⇌ 5-oxo-EPE + H+ + NADPH | cytosol | 1.1.1.184 | DHRS4 or CBR1 or CBR3 | 8847485
carbonyl reductase (NADPH) (5(S)-HEPE) | 5(S)-HEPE + NADP+ ⇌ 5-oxo-EPE + H+ + NADPH | peroxisome | 1.1.1.184 | DHRS4 or CBR1 or CBR3 | 8847485
leukotriene-B4 20-monooxygenase (leukotriene B5) | H+ + leukotriene B5 + NADPH + O2 → 20-hydroxy-LTB5 + H2O + NADP+ | endoplasmic reticulum | 1.14.14.94 | CYP4F11 or CYP4F22 or CYP4F2 or CYP4F8 or CYP4F3 | 8847485
prostaglandin-endoperoxide synthase (EPA) | EPA + O2 → 15(R)-HpEPE | cytosol | 1.14.99.1 | PTGS2 or PTGS1 | 11034610
15(R)-HpEPE to 15(S)-HpEPE conversion | 15(R)-HpEPE → 15(S)-HpEPE | cytosol | - | - | -
15(S)-HEPE hydrolysis | 15(S)-HEPE + H2O ⇌ 15(S)-HpEPE + 2 H+ | cytosol | - | - | 11034610
15(R)-HEPE hydrolysis | 15(R)-HEPE + H2O ⇌ 15(R)-HpEPE + 2 H+ | cytosol | - | - | -
arachidonate 5-lipoxygenase (15(R)-HEPE) | 15(R)-HEPE + O2 → 5(S),6(S)-epoxy-15(R)-HEPE + H2O | cytosol | 1.13.11.34 | ALOX5 | -
microsomal epoxide hydrolase (5(S),6(S)-epoxy-15(R)-HEPE) | 5(S),6(S)-epoxy-15(R)-HEPE + H2O → 15-epi-lipoxin B5 | cytosol | 3.3.2.9, 3.3.2.10 | EPHX2 or EPHX1 | 11034610
microsomal epoxide hydrolase (5(S),6(S)-epoxy-15(R)-HEPE) | 5(S),6(S)-epoxy-15(R)-HEPE + H2O → 15-epi-lipoxin A5 | cytosol | 3.3.2.9, 3.3.2.10 | EPHX2 or EPHX1 | 11034610
arachidonate 5-lipoxygenase (EPA) | EPA + O2 → 5(S)-HpEPE | nucleus | 1.13.11.34 | ALOX5 | 10617998
prostaglandin-endoperoxide synthase (EPA) | EPA + O2 → 15(R)-HpEPE | nucleus | 1.14.99.1 | PTGS2 or PTGS1 | 11034610
15(R)-HEPE hydrolysis | 15(R)-HEPE + H2O ⇌ 15(R)-HpEPE + 2 H+ | nucleus | - | - | -
arachidonate 5-lipoxygenase (15(R)-HEPE) | 15(R)-HEPE + O2 → 5(S),6(S)-epoxy-15(R)-HEPE + H2O | nucleus | 1.13.11.34 | ALOX5 | 11034610
prostaglandin-endoperoxide synthase (EPA) | EPA + O2 → 15(R)-HpEPE | endoplasmic reticulum | 1.14.99.1 | PTGS2 or PTGS1 | 11034610
15(R)-HEPE hydrolysis | 15(R)-HEPE + H2O ⇌ 15(R)-HpEPE + 2 H+ | endoplasmic reticulum | - | - | -
arachidonate 5-lipoxygenase (15(R)-HEPE) | 15(R)-HEPE + O2 → 5(S),6(S)-epoxy-15(R)-HEPE + H2O | endoplasmic reticulum | 1.13.11.34 | ALOX5 | 11034610
microsomal epoxide hydrolase (5(S),6(S)-epoxy-15(R)-HEPE) | 5(S),6(S)-epoxy-15(R)-HEPE + H2O → 15-epi-lipoxin A5 | endoplasmic reticulum | 3.3.2.9, 3.3.2.10 | EPHX2 or EPHX1 | 11034610
microsomal epoxide hydrolase (5(S),6(S)-epoxy-15(R)-HEPE) | 5(S),6(S)-epoxy-15(R)-HEPE + H2O → 15-epi-lipoxin B5 | endoplasmic reticulum | 3.3.2.9, 3.3.2.10 | EPHX2 or EPHX1 | 11034610
prostaglandin-endoperoxide synthase (EPA) | EPA + O2 → 15(R)-HpEPE | peroxisome | 1.14.99.1 | PTGS2 or PTGS1 | 11034610
15(R)-HEPE hydrolysis | 15(R)-HEPE + H2O ⇌ 15(R)-HpEPE + 2 H+ | peroxisome | - | - | -
arachidonate 5-lipoxygenase (15(R)-HEPE) | 15(R)-HEPE + O2 → 5(S),6(S)-epoxy-15(R)-HEPE + H2O | peroxisome | 1.13.11.34 | ALOX5 | -
microsomal epoxide hydrolase (5(S),6(S)-epoxy-15(R)-HEPE) | 5(S),6(S)-epoxy-15(R)-HEPE + H2O → 15-epi-lipoxin A5 | peroxisome | 3.3.2.9, 3.3.2.10 | EPHX2 or EPHX1 | 11034610
microsomal epoxide hydrolase (5(S),6(S)-epoxy-15(R)-HEPE) | 5(S),6(S)-epoxy-15(R)-HEPE + H2O → 15-epi-lipoxin B5 | peroxisome | 3.3.2.9, 3.3.2.10 | EPHX2 or EPHX1 | 11034610
prostaglandin-endoperoxide synthase (EPA) | EPA + H+ + NADPH + 2 O2 → H2O + NADP+ + PGH3 | cytosol | 1.14.99.1 | PTGS2 or PTGS1 or TBCB | -
prostaglandin-E synthase (PGH3) | PGH3 ⇌ prostaglandin E3 | cytosol | 5.3.99.3 | PTGES3 or PTGES2 or PTGES | 12234478
prostaglandin-endoperoxide synthase (EPA) | EPA + H+ + NADPH + 2 O2 → H2O + NADP+ + PGH3 | nucleus | 1.14.99.1 | PTGS2 or PTGS1 or TBCB | -
prostaglandin-E synthase (PGH3) | PGH3 ⇌ prostaglandin E3 | nucleus | 5.3.99.3 | PTGES3 or PTGES2 or PTGES | 12234478
arachidonate 5-lipoxygenase ((18R)-HEPE) | (18R)-HEPE + O2 → 5,6-epoxy,(18R)-HEPE + H2O | cytosol | 1.13.11.34 | ALOX5 | 11034610
5,12,18R-TriHEPE to 5,6-epoxy,(18R)-HEPE conversion | 5,12,18R-TriHEPE ⇌ 5,6-epoxy,(18R)-HEPE + H2O | cytosol | - | - | 11034610